Path2Models BMID000000141281: Chloroalkane and chloroalkene degradation
Organism: Lactococcus garvieae (strain ATCC 49156 / DSM 6783 / NCIMB 13208 / YT-3)
2 reactions and 1 gene.
The model assigns no subsystems; reactions are grouped by the KEGG pathway of their KEGG reaction, so a group may be only a fragment of its pathway. Arrows are two-way because the pipeline did not curate directions.

1. trans-3-Chloro-2-propene-1-ol:NAD+ oxidoreductase, EC 1.1.1.1
   H(+) + NADH(2-) + trans-3-Chloroallyl aldehyde <=> 3-chloroprop-2-en-1-ol + NAD(+)  (intracellular)
   Genes: LCGT_1862
   KEGG R05233

2. cis-3-chloro-2-propene-1-ol:NAD+ oxidoreductase, EC 1.1.1.1
   H(+) + NADH(2-) + cis-3-Chloroallyl aldehyde <=> cis-3-chloroprop-2-en-1-ol + NAD(+)  (intracellular)
   Genes: LCGT_1862
   KEGG R05234